1238993.3 (emmamglass/PATHGENN): Pantothenate and CoA biosynthesis
Organism: Mycoplasmoides pneumoniae M129-B7
6 reactions and 1 gene.
The model file names no subsystems; reactions are grouped by the subsystem or pathway that their identifiers have in BiGG, VMH, KEGG or MetaCyc, so a group may be only a fragment of its pathway.
Gene identifiers with a prefix, such as mpn:MPN298, appear to be sequence matches in KEGG and can belong to other species.

1. CoA:apo-[acyl-carrier-protein] pantetheinephosphotransferase, EC 2.7.8.-, 2.7.8.7
   apo-ACP + CoA <-> ACP + Adenosine 3-5-bisphosphate  (cytosol)
   Genes: mpn:MPN298

2. ATP:pantothenate 4'-phosphotransferase, EC 2.7.1.33
   ATP + PAN -> ADP + H+ + 4-phosphopantothenate  (cytosol)

3. (R)-4'-Phosphopantothenate:L-cysteine ligase, EC 6.3.2.5, 6.3.2.51
   4-phosphopantothenate + ATP + L-Cysteine -> PPi + AMP + 2 H+ + (R)-4'-Phosphopantothenoyl-L-cysteine  (cytosol)

4. N-[(R)-4'-Phosphopantothenoyl]-L-cysteine carboxy-lyase, EC 4.1.1.36
   (R)-4'-Phosphopantothenoyl-L-cysteine + H+ -> Phosphopantetheine + CO2  (cytosol)

5. ATP:pantetheine-4'-phosphate adenylyltransferase, EC 2.7.7.3
   ATP + Phosphopantetheine -> PPi + Dephospho-CoA  (cytosol)

6. ATP:dephospho-CoA 3'-phosphotransferase, EC 2.7.1.24
   Dephospho-CoA + ATP -> ADP + CoA + H+  (cytosol)